Cardiolipin Biosynthesis CL(14:0/19:0/24:0/25:0) (PW203221)

Organism: Homo sapiens
Category: Metabolic

Summary:
Cardiolipin (CL) is an important component of the inner mitochondrial membrane where it constitutes about 20% of the total lipid composition. It is essential for the optimal function of numerous enzymes that are involved in mitochondrial energy metabolism (Wikipedia). Cardiolipin biosynthesis occurs mainly in the mitochondria, but there also exists an alternative synthesis route for CDP-diacylglycerol that takes place in the endoplasmic reticulum. This second route may supplement this pathway. All membrane-localized enzymes are coloured dark green in the image. First, dihydroxyacetone phosphate (or glycerone phosphate) from glycolysis is used by the cytosolic enzyme glycerol-3-phosphate dehydrogenase [NAD(+)] to synthesize sn-glycerol 3-phosphate. Second, the mitochondrial outer membrane enzyme glycerol-3-phosphate acyltransferase esterifies an acyl-group to the sn-1 position of sn-glycerol 3-phosphate to form 1-acyl-sn-glycerol 3-phosphate (lysophosphatidic acid or LPA). Third, the enzyme 1-acyl-sn-glycerol-3-phosphate acyltransferase converts LPA into phosphatidic acid (PA or 1,2-diacyl-sn-glycerol 3-phosphate) by esterifying an acyl-group to the sn-2 position of the glycerol backbone. PA is then transferred to the inner mitochondrial membrane to continue cardiolipin synthesis. Fourth, magnesium-dependent phosphatidate cytidylyltransferase catalyzes the conversion of PA into CDP-diacylglycerol. Fifth, CDP-diacylglycerol--glycerol-3-phosphate 3-phosphatidyltransferase synthesizes phosphatidylglycerophosphate (PGP). Sixth, phosphatidylglycerophosphatase and protein-tyrosine phosphatase dephosphorylates PGP to form phosphatidylglycerol (PG). Last, cardiolipin synthase catalyzes the synthesis of cardiolipin by transferring a phosphatidyl group from a second CDP-diacylglycerol to PG. It requires a divalent metal cation cofactor.

References:
PMID 16678169, PMID 21173190, PMID 22409430, PMID 16460752